380_genome (pavan-kumar-s/community_modelling): fatty acid alpha-oxidation II
Organism: an organism or community that the file does not name
24 reactions and 1 gene.

1. 2,5-dioxopentanoate:NADP+ 5-oxidoreductase, EC 1.2.1.3, 1.1.1.70
   H2O + NADP + 2,5-Dioxopentanoate ⇌ 2 H+ + 2-Oxoglutarate + NADPH  (cytosol)
   Genes: NODE_4_387117_386086

2. Acetaldehyde:NAD+ oxidoreductase, EC 1.2.1.3, 1.1.1.70
   H2O + NAD + Acetaldehyde → 2 H+ + NADH + Acetate  (cytosol)
   Genes: NODE_4_387117_386086

3. 3-aminopropanal:NAD+ oxidoreductase, EC 1.2.1.3, 1.1.1.70
   2 H+ + NADH + beta-Alanine ⇌ H2O + NAD + 3-Aminopropanal  (cytosol)
   Genes: NODE_4_387117_386086

4. D-Glyceraldehyde:NAD+ oxidoreductase, EC 1.2.1.3, 1.1.1.70
   H2O + NAD + D-Glyceraldehyde → 2 H+ + NADH + Glycerate  (cytosol)
   Genes: NODE_4_387117_386086

5. 4-Aminobutyraldehyde:NAD+ oxidoreductase, EC 1.2.1.3, 1.1.1.70
   H2O + NADP + 4-Aminobutanal → 2 H+ + NADPH + GABA  (cytosol)
   Genes: NODE_4_387117_386086

6. 4-aminobutanal:NAD+ 1-oxidoreductase, EC 1.2.1.3, 1.1.1.70
   H2O + NAD + 4-Aminobutanal → 2 H+ + NADH + GABA  (cytosol)
   Genes: NODE_4_387117_386086

7. Indole-3-acetaldehyde:NAD+ oxidoreductase, EC 1.2.1.3, 1.1.1.70
   H2O + NAD + Indoleacetaldehyde ⇌ 2 H+ + NADH + Indoleacetate  (cytosol)
   Genes: NODE_4_387117_386086

8. 2-Propyn-1-al:NAD+ oxidoreductase, EC 1.2.1.3, 1.1.1.70
   H2O + NAD + 2-Propyn-1-al ⇌ 2 H+ + NADH + Propynoate  (cytosol)
   Genes: NODE_4_387117_386086

9. D-Glucuronolactone:NAD+ oxidoreductase, EC 1.2.1.3, 1.1.1.70
   2 H2O + NAD + Glucurone → 3 H+ + NADH + D-Glucarate  (cytosol)
   Genes: NODE_4_387117_386086

10. 4-Trimethylammoniobutanal:NAD+ 1-oxidoreductase, EC 1.2.1.3, 1.1.1.70
   H2O + NAD + 4-Trimethylammoniobutanal ⇌ 2 H+ + NADH + gamma-butyrobetaine  (cytosol)
   Genes: NODE_4_387117_386086

11. 3,4-Dihydroxyphenylacetaldehyde:NAD+ oxidoreductase, EC 1.2.1.3, 1.1.1.70
   H2O + NAD + Protocatechuatealdehyde ⇌ 2 H+ + NADH + Homoprotocatechuate  (cytosol)
   Genes: NODE_4_387117_386086

12. (S)-Methylmalonate semialdehyde:NAD+ oxidoreductase, EC 1.2.1.3, 1.1.1.70
   H2O + NAD + 3-Oxo-2-methylpropanoate ⇌ 2 H+ + NADH + Methylmalonate  (cytosol)
   Genes: NODE_4_387117_386086

13. Imidazole acetaldehyde:NAD+ oxidoreductase, EC 1.2.1.3, 1.1.1.70
   H2O + NAD + Imidazole acetaldehyde ⇌ 2 H+ + NADH + 4-Imidazoleacetate  (cytosol)
   Genes: NODE_4_387117_386086

14. 3alpha,7alpha-Dihydroxy-5beta-cholestan-26-al:NAD+ oxidoreductase, EC 1.2.1.3, 1.1.1.70
   H2O + NAD + 3alpha,7alpha-Dihydroxy-5beta-cholestan-26-al ⇌ 2 H+ + NADH + 3alpha,7alpha-Dihydroxy-5beta-cholestanate  (cytosol)
   Genes: NODE_4_387117_386086

15. 3,4-Dihydroxymandelaldehyde:NAD+ oxidoreductase, EC 1.2.1.3, 1.1.1.70
   H2O + NAD + 3,4-Dihydroxymandelaldehyde ⇌ 2 H+ + NADH + Dihydroxymandelic acid  (cytosol)
   Genes: NODE_4_387117_386086

16. 3-Methoxy-4-hydroxyphenylglycolaldehyde:NAD+ oxidoreductase, EC 1.2.1.3, 1.1.1.70
   H2O + NAD + 3-Methoxy-4-hydroxyphenylglycolaldehyde ⇌ 2 H+ + NADH + Vanillylmandelic acid  (cytosol)
   Genes: NODE_4_387117_386086

17. 5-Hydroxyindoleacetaldehyde:NAD+ oxidoreductase, EC 1.2.1.3, 1.1.1.70
   H2O + NAD + 5-Hydroxyindoleacetaldehyde ⇌ 2 H+ + NADH + 5-Hydroxyindoleacetate  (cytosol)
   Genes: NODE_4_387117_386086

18. N4-Acetylaminobutanal:NAD+ oxidoreductase, EC 1.2.1.3, 1.1.1.70
   H2O + NAD + N4-Acetylaminobutanal ⇌ 2 H+ + NADH + 4-Acetamidobutanoate  (cytosol)
   Genes: NODE_4_387117_386086

19. Chloroacetaldehyde:NAD+ oxidoreductase, EC 1.2.1.3, 1.1.1.70
   H2O + NAD + 2-Chloroethanal ⇌ 2 H+ + NADH + Chloroacetic acid  (cytosol)
   Genes: NODE_4_387117_386086

20. Aldehyde:NAD+ oxidoreductase, EC 1.2.1.3, 1.1.1.70
   H2O + NAD + Perillaldehyde ⇌ 2 H+ + NADH + Perillic acid  (cytosol)
   Genes: NODE_4_387117_386086

21. 1-octanal dehydrogenase (NAD+), EC 1.2.1.3, 1.1.1.70
   H2O + NAD + octanal ⇌ 2 H+ + NADH + octanoate  (cytosol)
   Genes: NODE_4_387117_386086

22. fatty aldehyde dehydrogenase, EC 1.2.1.3, 1.1.1.70
   H2O + NAD + 1-Octanal ⇌ 2 H+ + NADH + octanoate  (cytosol)
   Genes: NODE_4_387117_386086

23. 3-Butyn-1-al:NAD+ oxidoreductase, EC 1.2.1.3, 1.1.1.70
   H2O + NAD + 3-Butyn-1-al ⇌ 2 H+ + NADH + 3-Butynoate  (cytosol)
   Genes: NODE_4_387117_386086

24. ALDEHYDE DEHYDROGENASE, EC 1.2.1.3, 1.1.1.70
   H2O + NAD + 2-Oxopropanal → 2 H+ + Pyruvate + NADH  (cytosol)
   Genes: NODE_4_387117_386086